Model Exported from COBRA Toolbox (emilpaulitz/PCM): Biosynthesis of various nucleotide sugars
Organism: an organism or community that the file does not name
3 reactions and 1 gene.

1. GTP:alpha-D-mannose-1-phosphate guanylyltransferase, EC 2.7.7.13
   H+, proton + D-Mannose 1-phosphate + Guanosine triphosphate + 0.447846 prot_standard → Diphosphate, Pyrophosphate + GDP-mannose  (chloroplast)
   Note: Imported from aragem model, gpr from Uniprot

2. GDP-alpha-D-mannose 4,6-hydro-lyase (GDP-4-dehydro-alpha-D-rhamnose-forming);, EC 4.2.1.47
   GDP-mannose + 1.28653 prot_Q9SNY3 → H2O, water + GDP-4-dehydro-6-deoxy-D-mannose  (chloroplast)
   Genes: At5g66280
   Note: Evidence and GPR from Uniprot or BRENDA

3. GDP-L-fucose:NADP+ 4-oxidoreductase (3,5-epimerizing), EC 1.1.1.271
   Nicotinamide adenine dinucleotide phosphate - reduced + H+, proton + GDP-4-dehydro-6-deoxy-D-mannose + 0.447846 prot_standard → Nicotinamide adenine dinucleotide phosphate + GDP-L-fucose  (chloroplast)
   Note: Imported from aragem model, gpr from Uniprot